GCF_039521305.1 (pascalaldo/bigg_models_data): Fructose and mannose metabolism
Organism: an organism or community that the file does not name
8 reactions and 13 genes.
The model file names no subsystems; reactions are grouped by the subsystem or pathway that their identifiers have in BiGG, VMH, KEGG or MetaCyc, so a group may be only a fragment of its pathway.

- ATP + D-Galactose → ADP + D-Galactose 6-phosphate + H+ in the cytosol. A6PAG, encoded by CLOINNGCF_039521305_21095.
- ATP + Beta D-Galactose → ADP + D-Galactose 6-phosphate + H+ in the cytosol. A6PAG2, encoded by CLOINNGCF_039521305_21095.
- ATP + Beta-D-fructose → ADP + D-Fructose 6-phosphate + H+ in the cytosol. ABFPT2, no gene assigned.
- CTP + D-Fructose 6-phosphate → CDP + D-Fructose 1,6-bisphosphate + H+ in the cytosol. CD6P, encoded by CLOINNGCF_039521305_16260.
- D-Fructose 6-phosphate + ITP → D-Fructose 1,6-bisphosphate + H+ + IDP in the cytosol. ID6P, encoded by CLOINNGCF_039521305_16260.
- D-Fructose 6-phosphate + UTP → D-Fructose 1,6-bisphosphate + H+ + UDP in the cytosol. UTP:D-fructose-6-phosphate 1-phosphotransferase EC:2.7.1.11, encoded by CLOINNGCF_039521305_16260. MetaNetX MNXR105312.
- D-Fructose 1-phosphate ⇌ Dihydroxyacetone phosphate + D-Glyceraldehyde in the cytosol. D Fructose 1 phosphate D glyceraldehyde 3 phosphate lyase (EC 4.1.2.13), encoded by CLOINNGCF_039521305_03850 or CLOINNGCF_039521305_05265 or CLOINNGCF_039521305_07660 or CLOINNGCF_039521305_07925 or CLOINNGCF_039521305_14360 or CLOINNGCF_039521305_14420 or CLOINNGCF_039521305_14755. Rhea 30851, 30852; KEGG R02568; MetaNetX MNXR99460.
- Nicotinamide adenine dinucleotide + D-Sorbitol → D-Fructose + H+ + Nicotinamide adenine dinucleotide - reduced in the cytosol. D sorbitol dehydrogenase  D fructose producing (EC 1.1.1.14, 1.1.1.15), encoded by CLOINNGCF_039521305_05135 or CLOINNGCF_039521305_07290 or CLOINNGCF_039521305_07575 or CLOINNGCF_039521305_07590. Rhea 33031, 33032; KEGG R00875; MetaNetX MNXR104283.